Cardiolipin Biosynthesis CL(8:0/14:0/20:0/i-24:0) (SMP0674396)

Organism: Rattus norvegicus
Category: Metabolite Pathway / Metabolic
Propagated by homology from SMP0230285

Description
Cardiolipin (CL) is an important component of the inner mitochondrial membrane where it constitutes about 20% of the total lipid composition. It is essential for the optimal function of numerous enzymes that are involved in mitochondrial energy metabolism (Wikipedia). Cardiolipin biosynthesis occurs mainly in the mitochondria, but there also exists an alternative synthesis route for CDP-diacylglycerol that takes place in the endoplasmic reticulum. This second route may supplement this pathway. All membrane-localized enzymes are coloured dark green in the image. First, dihydroxyacetone phosphate (or glycerone phosphate) from glycolysis is used by the cytosolic enzyme glycerol-3-phosphate dehydrogenase [NAD(+)] to synthesize sn-glycerol 3-phosphate. Second, the mitochondrial outer membrane enzyme glycerol-3-phosphate acyltransferase esterifies an acyl-group to the sn-1 position of sn-glycerol 3-phosphate to form 1-acyl-sn-glycerol 3-phosphate (lysophosphatidic acid or LPA). Third, the enzyme 1-acyl-sn-glycerol-3-phosphate acyltransferase converts LPA into phosphatidic acid (PA or 1,2-diacyl-sn-glycerol 3-phosphate) by esterifying an acyl-group to the sn-2 position of the glycerol backbone. PA is then transferred to the inner mitochondrial membrane to continue cardiolipin synthesis. Fourth, magnesium-dependent phosphatidate cytidylyltransferase catalyzes the conversion of PA into CDP-diacylglycerol. Fifth, CDP-diacylglycerol--glycerol-3-phosphate 3-phosphatidyltransferase synthesizes phosphatidylglycerophosphate (PGP). Sixth, phosphatidylglycerophosphatase and protein-tyrosine phosphatase dephosphorylates PGP to form phosphatidylglycerol (PG). Last, cardiolipin synthase catalyzes the synthesis of cardiolipin by transferring a phosphatidyl group from a second CDP-diacylglycerol to PG. It requires a divalent metal cation cofactor.

References
PMID 15057822, PMID 22673903, PMID 15489334, PMID 15632090